Solarfood_original (AzizBenA/iABA974_SoF1_GEM): Folate biosynthesis
Organism: an organism or community that the file does not name
5 reactions and 2 genes.
The model file names no subsystems; reactions are grouped by the subsystem or pathway that their identifiers have in BiGG, VMH, KEGG or MetaCyc, so a group may be only a fragment of its pathway.

- Folate + H+ + Nicotinamide adenine dinucleotide - reduced -> 7,8-Dihydrofolate + Nicotinamide adenine dinucleotide in the cytosol. Dihydrofolate:NAD+ oxidoreductase (EC 1.5.1.3), encoded by AAFOLC_06030.
- Dihydroneopterin -> 2 Amino 4 hydroxy 6 hydroxymethyl 7 8 dihydropteridine + Glycolaldehyde in the cytosol. Dihydroneopterin aldolase, no gene assigned.
- Chorismate + Ammonium -> 4-amino-4-deoxychorismate + H2O in the cytosol. PABB (EC 2.6.1.85), encoded by AAFOLC_16655.
- Folate + 2 H+ + 2 Nicotinamide adenine dinucleotide - reduced -> 2 Nicotinamide adenine dinucleotide + 5,6,7,8-Tetrahydrofolate in the cytosol. 5,6,7,8-Tetrahydrofolate:NAD+ oxidoreductase (EC 1.5.1.3), encoded by AAFOLC_06030.
- Folate + 2 H+ + 2 Nicotinamide adenine dinucleotide phosphate - reduced -> 2 Nicotinamide adenine dinucleotide phosphate + 5,6,7,8-Tetrahydrofolate in the cytosol. 5,6,7,8-Tetrahydrofolate:NADP+ oxidoreductase (EC 1.5.1.3), encoded by AAFOLC_06030.

Genes: AAFOLC_06030, AAFOLC_16655